One subsystem of SRR9222180.asm1 (Gibbons-Lab/2021_microbiome_course_data), a genome-scale metabolic model of an organism or community that the file does not name: 10 reactions and 5 genes.
The model file names no subsystems; reactions are grouped by the subsystem or pathway that their identifiers have in BiGG, VMH, KEGG or MetaCyc, so a group may be only a fragment of its pathway.

reaction | equation | compartment | EC | gene rule | PMID
3-hydroxyacyl-CoA dehydratase (3-hydroxyisobutyryl-CoA) (mitochondria) | 2-Methylprop-2-enoyl-CoA + H2O → (S)-3-Hydroxyisobutyryl-CoA | cytosol | 4.2.1.17 | k141_733_17 or k141_797_26 | -
Methylcrotonoyl-CoA carboxylase | 3-Methylbut-2-enoyl-CoA + ATP + Bicarbonate → 3-Methylglutaconyl-CoA + ADP + H+ + Phosphate | cytosol | 6.4.1.4 | k141_642_72 | -
Methylglutaconyl-CoA hydratase | 3-Methylglutaconyl-CoA + H2O ⇌ Hydroxymethylglutaryl CoA | cytosol | 4.2.1.18 | k141_797_26 | -
2-oxoisovalerate dehydrogenase (acylating; 4-methyl-2-oxopentaoate) | 4-Methyl-2-oxopentanoate + Coenzyme A + Nicotinamide adenine dinucleotide ⇌ CO2 + Isovaleryl-CoA + Nicotinamide adenine dinucleotide - reduced | cytosol | 1.2.1.25 | k141_864_41 | -
2-oxoisovalerate dehydrogenase (acylating; 3-methyl-2-oxobutanoate) | 3-Methyl-2-oxobutanoate + Coenzyme A + Nicotinamide adenine dinucleotide → CO2 + Isobutyryl-CoA + Nicotinamide adenine dinucleotide - reduced | cytosol | 1.2.1.25 | k141_864_41 | -
2-oxoisovalerate dehydrogenase (acylating; 3-methyl-2-oxopentanoate) | (S)-3-Methyl-2-oxopentanoate + Coenzyme A + Nicotinamide adenine dinucleotide → 2-Methylbutanoyl-CoA + CO2 + Nicotinamide adenine dinucleotide - reduced | cytosol | 1.2.1.25 | k141_864_41 | -
2-oxoisovalerate dehydrogenase (acylating; 3-methyl-2-oxopentanoate) | 2-Methylbutanoyl-CoA + Flavin adenine dinucleotide oxidized → Trans-2-Methylbut-2-enoyl-CoA + Flavin adenine dinucleotide reduced | cytosol | 1.3.99.3 | - | -
2 Methylprop 2 enoyl CoA  2 Methylbut 2 enoyl CoA | Trans-2-Methylbut-2-enoyl-CoA + H2O → (S)-3-Hydroxy-2-methylbutyryl-CoA | cytosol | 4.2.1.17 | k141_733_17 or k141_797_26 | -
3 hydroxyacyl CoA dehydrogenase  2 Methylacetoacetyl CoA | (S)-3-Hydroxy-2-methylbutyryl-CoA + Nicotinamide adenine dinucleotide ⇌ 2-Methyl-3-acetoacetyl-CoA + H+ + Nicotinamide adenine dinucleotide - reduced | cytosol | 1.1.1.178, 1.1.1.35 | k141_864_84 | -
2-Methylacetyl-CoA thiolase | 2-Methyl-3-acetoacetyl-CoA + Coenzyme A → Acetyl-CoA + Propanoyl-CoA | cytosol | 2.3.1.16, 2.3.1.9 | - | -

Genes: k141_733_17, k141_797_26, k141_864_84, k141_642_72, k141_864_41

Subsystem: Valine, leucine and isoleucine degradation